mxh2_transposed_filled_constrained (YahyaFarooqi/AntiGEM): Lipids
Organism: Bacillus subtilis subsp. subtilis str. 168
28 reactions and 21 genes.
The model file names no subsystems; reactions are grouped by the subsystem or pathway that their identifiers have in BiGG, VMH, KEGG or MetaCyc, so a group may be only a fragment of its pathway.

1. Acetyl CoA C acyltransferase  decanoyl CoA, EC 2.3.1.16
   Acetyl-CoA + Decanoyl CoA -> 3-Oxododecanoyl-CoA + CoA  (cytosol)
   Genes: fadA [BSU32830]
   Rhea 31186, 31184; KEGG R04742; MetaNetX MNXR95200 Closed in the default model.

2. Acetyl CoA C acyltransferase  dodecanoyl CoA
   Acetyl-CoA + Dodecanoyl CoA n C120CoA -> 3-Oxotetradecanoyl-CoA + CoA  (cytosol)
   Genes: fadA [BSU32830]
   MetaNetX MNXR95202 Closed in the default model.

3. Cardiolipin synthase
   0.01 Cardiolipin B subtilis + Glycerol -> 0.02 Phosphatidylglycerol B subtils  (cytosol)
   Genes: clsB [BSU37190] or clsC [BSU37240] or clsA [BSU36590]
   MetaNetX MNXR142710

4. Phosphatidylglycerophosphate phosphohydrolase
   0.01 Phosphatidylglycerol B subtils + Phosphate -> H2O + 0.01 Phosphatidylglycerophosphate B subtilis  (cytosol)
   MetaNetX MNXR143275

5. CDPdiacylglycerolsn glycerol 3 phosphate 3 phosphatidyltransferase
   CMP + H+ + 0.01 Phosphatidylglycerophosphate B subtilis -> 0.01 CDPdiacylglycerol B subtilis + Glycerol 3-phosphate  (cytosol)
   Genes: pgsA [BSU16920]
   MetaNetX MNXR142707

6. Phosphatidate cytidylyltransferase
   0.01 CDPdiacylglycerol B subtilis + Diphosphate -> 0.01 1 2 diacyl sn glycerol 3 phosphate + CTP + H+  (cytosol)
   Genes: cdsA [BSU16540]
   MetaNetX MNXR143280

7. Glycerol 3 phosphate O acyltransferase
   0.07 Iso C170 CoA + 0.17 Anteiso C170 CoA + 0.01 Iso C140 CoA + 0.2 Iso C150 CoA + 0.34 Anteiso C150 CoA + 0.05 Iso C160 CoA + Glycerol 3-phosphate + 0.1 Palmitoyl-CoA (n-C16:0CoA) + 0.03 Stearyl CoA n C180CoA + 0.03 Tetradecanoyl-CoA (n-C14:0CoA) -> 0.01 1 Acyl sn glycerol 3 phsophate + CoA  (cytosol)
   MetaNetX MNXR143119 Closed in the default model.

8. 1 acylglycerol 3 phosphate O acyltransferase
   0.01 1 Acyl sn glycerol 3 phsophate + 0.07 Iso C170 CoA + 0.17 Anteiso C170 CoA + 0.01 Iso C140 CoA + 0.2 Iso C150 CoA + 0.34 Anteiso C150 CoA + 0.05 Iso C160 CoA + 0.1 Palmitoyl-CoA (n-C16:0CoA) + 0.03 Stearyl CoA n C180CoA + 0.03 Tetradecanoyl-CoA (n-C14:0CoA) -> 0.01 1 2 diacyl sn glycerol 3 phosphate + CoA  (cytosol)
   Genes: plsC [BSU09540]
   MetaNetX MNXR142623

9. 3 hydroxyacyl CoA dehydrogenase  acetoacetyl CoA, EC 1.1.1.35
   Acetoacetyl-CoA + H+ + NADH -> S 3 Hydroxybutyryl CoA + NAD+  (cytosol)
   Genes: fadN [BSU32840] or mmgB [BSU24160]
   Rhea 30801, 30802; KEGG R01975; MetaNetX MNXR100541 Closed in the default model.

10. 3 hydroxyacyl CoA dehydratase  3 hydroxybutanoyl CoA, EC 4.2.1.150, 4.2.1.17, 4.2.1.55
   S 3 Hydroxybutyryl CoA -> Crotonoyl-CoA + H2O  (cytosol)
   Genes: ldeF [BSU18220] or fadB [BSU28540]
   Rhea 26559, 26558; KEGG R03026; MetaNetX MNXR97883 Closed in the default model.

11. Enoyl CoA hydratase  bacterial, EC 4.2.1.17
   S 3 Hydroxyisobutyryl CoA -> 2-Methylprop-2-enoyl-CoA + H2O + H+  (cytosol)
   Genes: ldeF [BSU18220] or fadB [BSU28540]
   Rhea 31178, 31177; KEGG R04224; MetaNetX MNXR138263

12. 3 hydroxyacyl CoA dehydratase  3 hydroxydodecanoyl CoA, EC 4.2.1.17, 4.2.1.74
   (S)-3-Hydroxydodecanoyl-CoA -> H2O + Trans Dodec 2 enoyl CoA  (cytosol)
   Genes: fadB [BSU28540] or ldeF [BSU18220]
   Rhea 31078, 31075; KEGG R04170; MetaNetX MNXR97890 Closed in the default model.

13. Lysylphosphatidylglycerol synthesis
   AMP + H+ + 0.01 Lysylphophatidylglycerol + Diphosphate -> ATP + L-Lysine + 0.01 Phosphatidylglycerol B subtils  (cytosol)
   Genes: BG12900
   MetaNetX MNXR143203

14. Phosphatidylserine decarboxylase
   CO2 + 0.01 Phosphatidylethanolamine B subtilis -> 0.01 Phosphatidylserine B subtilis  (cytosol)
   Genes: psd [BSU02290]
   MetaNetX MNXR143322

15. CDPdiacylglycerol serine O phosphatidyltransferase
   CMP + H+ + 0.01 Phosphatidylserine B subtilis -> 0.01 CDPdiacylglycerol B subtilis + L-Serine  (cytosol)
   Genes: pssA [BSU02270]
   MetaNetX MNXR142709

16. UDP glucosyltransferase  monoglucosyl
   H+ + 0.01 Monoglucosyl 1 2 diacylglycerol + UDP -> 0.01 1 2 diacylglycerol + UDPglucose  (cytosol)
   Genes: ugtP [BSU21920]
   MetaNetX MNXR143437

17. Phosphatidic acid phosphatase
   0.01 1 2 diacylglycerol + Phosphate -> 0.01 1 2 diacyl sn glycerol 3 phosphate + H2O  (cytosol)
   MetaNetX MNXR143266

18. UDP glucosyltransferase  triglucosyl
   3 H+ + 0.01 Triglucosyl 1 2 diacylglycerol + 3 UDP -> 0.01 1 2 diacylglycerol + 3 UDPglucose  (cytosol)
   Genes: ugtP [BSU21920]
   MetaNetX MNXR143438

19. UDP glucosyltransferase  diglucosyl
   0.01 Diglucosyl 1 2 diacylglycerol + 2 H+ + 2 UDP -> 0.01 1 2 diacylglycerol + 2 UDPglucose  (cytosol)
   Genes: ugtP [BSU21920]
   MetaNetX MNXR143439

20. Fatty acid  CoA ligase  Iso C140
   ATP + CoA + Fatty acid (Iso-C14:0) -> AMP + Iso C140 CoA + Diphosphate  (cytosol)
   Genes: ldeI [BSU18250] or yhfT [BSU10360] or lcfA [BSU28560] or lcfB [BSU10270]
   MetaNetX MNXR99146 Closed in the default model.

21. Fatty acid  CoA ligase  Iso C150
   ATP + CoA + Fatty acid (Iso-C15:0) -> AMP + Iso C150 CoA + Diphosphate  (cytosol)
   Genes: yhfT [BSU10360] or ldeI [BSU18250] or lcfA [BSU28560] or lcfB [BSU10270]
   MetaNetX MNXR99151

22. Acyl CoA dehydrogenase  decanoyl CoA, EC 1.3.99.3
   Decanoyl CoA + NAD+ -> Trans-Dec-2-enoyl-CoA + H+ + NADH  (cytosol)
   Genes: acdA [BSU37170] or mmgC [BSU24150]
   MetaNetX MNXR95312 Closed in the default model.

23. Acyl CoA dehydrogenase  dodecanoyl CoA
   Dodecanoyl CoA n C120CoA + NAD+ -> H+ + NADH + Trans Dodec 2 enoyl CoA  (cytosol)
   Genes: mmgC [BSU24150] or acdA [BSU37170]
   MetaNetX MNXR95314 Closed in the default model.

24. Acyl-CoA dehydrogenase (hexadecanoyl-CoA)
   NAD+ + Palmitoyl-CoA (n-C16:0CoA) -> H+ + Trans-Hexadec-2-enoyl-CoA + NADH  (cytosol)
   Genes: mmgC [BSU24150] or acdA [BSU37170]
   Rhea 46074, 46073; MetaNetX MNXR95316 Closed in the default model.

25. Fatty acid  CoA ligase  Iso C170
   ATP + CoA + Fatty acid (Iso-C17:0) -> AMP + Iso C170 CoA + Diphosphate  (cytosol)
   Genes: yhfT [BSU10360] or ldeI [BSU18250] or lcfB [BSU10270] or lcfA [BSU28560]
   MetaNetX MNXR99160

26. Fatty acid  CoA ligase  anteiso C170
   ATP + CoA + Fatty acid (Anteiso-C17:0) -> AMP + Anteiso C170 CoA + Diphosphate  (cytosol)
   Genes: lcfA [BSU28560] or lcfB [BSU10270] or yhfT [BSU10360] or ldeI [BSU18250]
   MetaNetX MNXR99161

27. Fatty acid  CoA ligase  anteiso C150
   ATP + CoA + Fatty acid (Anteiso-C15:0) -> AMP + Anteiso C150 CoA + Diphosphate  (cytosol)
   Genes: lcfA [BSU28560] or ldeI [BSU18250] or yhfT [BSU10360] or lcfB [BSU10270]
   MetaNetX MNXR99152

28. Fatty acid  CoA ligase  Iso C160
   AMP + Iso C160 CoA + Diphosphate -> ATP + CoA + Fatty acid (iso-C16:0)  (cytosol)
   Genes: lcfB [BSU10270] or yhfT [BSU10360] or ldeI [BSU18250] or lcfA [BSU28560]
   MetaNetX MNXR99154

Genes: fadA, plsC, pgsA, pssA, clsB, clsC, clsA, fadN, mmgB, ldeF, fadB, BG12900, psd, ugtP, ldeI, yhfT, lcfA, lcfB, acdA, mmgC, cdsA